One subsystem of Path2Models BMID000000142495, a genome-scale metabolic model of Bartonella australis (strain Aust/NH1): 10 reactions and 10 genes.
The model assigns no subsystems; reactions are grouped by the KEGG pathway of their KEGG reaction, so a group may be only a fragment of its pathway. Arrows are two-way because the pipeline did not curate directions.

1. ATP:thiamine-diphosphate phosphotransferase, EC 2.7.4.15, 2.7.6.2
   Thiamin triphosphate + ADP <-> ATP + Thiamine diphosphate  (intracellular)
   Genes: BAnh1_11640
   KEGG R00616

2. ATP:thiamine diphosphotransferase, EC 2.7.6.2
   H(+) + AMP + Thiamine diphosphate <-> ATP + Thiamine  (intracellular)
   Genes: BAnh1_11640
   KEGG R00619

3. Thiamin-triphosphate phosphohydrolase, EC 3.6.1.28
   Thiamin triphosphate + H2O <-> H(+) + Thiamine diphosphate + phosphate  (intracellular)
   Genes: BAnh1_11640
   KEGG R00618

4. glycine oxidase, EC 1.4.3.19
   2-iminoacetate <-> glycine  (intracellular)
   Genes: BAnh1_04080
   KEGG R07463

5. L-cysteine:[ThiI] sulfurtransferase, EC 2.8.1.7
   L-cysteine zwitterion + [Enzyme]-cysteine <-> L-alanine zwitterion + [Enzyme]-S-sulfanylcysteine  (intracellular)
   Genes: BAnh1_06590 or BAnh1_06630
   KEGG R07460

6. ATP:4-amino-2-methyl-5-phosphomethylpyrimidine phosphotransferase, EC 2.7.4.7
   2-Methyl-4-amino-5-hydroxymethylpyrimidine diphosphate + ADP <-> ATP + 4-amino-2-methyl-5-phosphonatomethylpyrimidine(2-)  (intracellular)
   Genes: BAnh1_04040 or BAnh1_12560
   KEGG R04509

7. ATP:4-amino-5-hydroxymethyl-2-methylpyrimidine 5-phosphotransferase, EC 2.7.1.49
   H(+) + ADP + 4-amino-2-methyl-5-phosphonatomethylpyrimidine(2-) <-> ATP + 4-amino-5-hydroxymethyl-2-methylpyrimidine  (intracellular)
   Genes: BAnh1_04040 or BAnh1_12560
   KEGG R03471

8. R03472
   4-amino-5-hydroxymethyl-2-methylpyrimidine <-> 5-amino-1-(5-phosphonato-D-ribosyl)imidazol-3-ium  (intracellular)
   Genes: BAnh1_04090
   KEGG R03472

9. 2-methyl-4-amino-5-hydroxymethylpyrimidine-diphosphate:4-methyl-5-(2-phosphoethyl)-thiazole 2-methyl-4-aminopyridine-5-methenyltransferase, EC 2.5.1.3
   H(+) + 2-Methyl-4-amino-5-hydroxymethylpyrimidine diphosphate + 4-methyl-5-(2-phosphonatooxyethyl)thiazole(2-) <-> diphosphate(3-) + thiamine(1+) monophosphate(2-)  (intracellular)
   Genes: BAnh1_04050 or BAnh1_11430
   KEGG R03223

10. 1-Deoxy-D-xylulose-5-phosphate pyruvate-lyase (carboxylating), EC 2.2.1.7
   H(+) + pyruvate + D-glyceraldehyde 3-phosphate <-> CO(2) + 1-deoxy-D-xylulose 5-phosphate(2-)  (intracellular)
   Genes: BAnh1_03610
   KEGG R05636

Genes: BAnh1_11640, BAnh1_04080, BAnh1_06590, BAnh1_06630, BAnh1_04090, BAnh1_04040, BAnh1_12560, BAnh1_04050, BAnh1_11430, BAnh1_03610

Subsystem: Thiamine metabolism